One subsystem of Path2Models BMID000000142590, a genome-scale metabolic model of Corynebacterium pseudotuberculosis 31: 2 reactions and 3 genes.
The model assigns no subsystems; reactions are grouped by the KEGG pathway of their KEGG reaction, so a group may be only a fragment of its pathway. Arrows are two-way because the pipeline did not curate directions.

reaction | equation | compartment | EC | gene rule | PMID
L-Phenylalanine:2-oxoglutarate aminotransferase | 2-oxoglutarate + L-phenylalanine ⇌ keto-phenylpyruvate + L-glutamate | intracellular | 2.6.1.1, 2.6.1.24, 2.6.1.42, 2.6.1.5, 2.6.1.57, 2.6.1.58, 2.6.1.60, 2.6.1.7, 2.6.1.9 | Cp31_0134 or Cp31_1378 or Cp31_1488 | -
L-phenylalanine:pyruvate aminotransferase | pyruvate + L-phenylalanine ⇌ keto-phenylpyruvate + L-alanine zwitterion | intracellular | 2.6.1.58 | Cp31_0134 or Cp31_1378 or Cp31_1488 | -

Genes: Cp31_0134, Cp31_1378, Cp31_1488

Subsystem: Tropane, piperidine and pyridine alkaloid biosynthesis